Carotenoid biosynthesis in Streptosporangium roseum DSM 43021
Subsystem of KBase model GCF_000024865.1, a genome-scale metabolic model of Streptosporangium roseum DSM 43021. It holds 3 reactions and 1 gene.
The model file names no subsystems; reactions are grouped by the subsystem or pathway that their identifiers have in BiGG, VMH, KEGG or MetaCyc, so a group may be only a fragment of its pathway.

reaction | equation | compartment | EC | gene rule | PMID
Geranylgeranyl-diphosphate:geranylgeranyl-diphosphate geranylgeranyltransferase | 2 Geranylgeranyl diphosphate => PPi + H+ + Prephytoene diphosphate | cytosol | 2.5.1.32, 2.5.1.99 | SROS_RS18590 | -
prephytoene diphosphate:geranylgeranyl-diphosphate geranylgeranyltransferase | Prephytoene diphosphate => PPi + H+ + 15-cis-Phytoene | cytosol | 2.5.1.32 | SROS_RS18590 | -
prephytoene diphosphate:geranylgeranyl-diphosphate geranylgeranyltransferase | Prephytoene diphosphate => PPi + H+ + Phytoene | cytosol | 2.5.1.32 | SROS_RS18590 | -